Nitrogen metabolism in Prochlorococcus marinus subsp. pastoris str. CCMP1986
Subsystem of Model Exported from COBRA Toolbox (segrelab/Prochlorococcus_Model), a genome-scale metabolic model of Prochlorococcus marinus subsp. pastoris str. CCMP1986. It holds 6 reactions and 8 genes.

1. Urea amidohydrolase
   H2O + Urea => CO2 + 2 Ammonia  (cytoplasm)
   Genes: COBRAProtein349 and COBRAProtein350 and COBRAProtein351

2. glycine synthase
   NAD+ + Glycine + Tetrahydrofolate => NADH + CO2 + Ammonia + H+ + 5_10-Methylenetetrahydrofolate  (cytoplasm)
   Genes: COBRAProtein545 and COBRAProtein552

3. carbamate hydro-lyase
   H+ + HCO3- + Cyanate => CO2 + Carbamate  (cytoplasm)
   Genes: COBRAProtein150

4. Spontaneous carbamate degradation
   Carbamate => CO2 + Ammonia  (cytoplasm)

5. L-glutamate:ferredoxin oxidoreductase
   2-Oxoglutarate + L-Glutamine + 2 H+ + 2 Reduced ferredoxin => 2 L-Glutamate + 2 Oxidized ferredoxin  (cytoplasm)
   Genes: COBRAProtein495

6. L-Glutamate:ammonia ligase
   ATP + Ammonia + L-Glutamate => ADP + Orthophosphate + L-Glutamine  (cytoplasm)
   Genes: COBRAProtein336